Transport, extracellular in Agrobacterium tumefaciens F2 (part 2 of 2)
Subsystem of AGORA 1.03 Agrobacterium tumefaciens F2, a genome-scale metabolic model of Agrobacterium tumefaciens F2. It holds 156 reactions and 260 genes.

- ATP [cytosol] + Glycylproline [extracellular space] + H2O [cytosol] -> ADP [cytosol] + Glycylproline [cytosol] + H+ [cytosol] + phosphate [cytosol]. Glycyl-L-proline transport via ABC system, encoded by (g.23531.CDS.669 or g.23531.CDS.3985 or g.23531.CDS.3750 or g.23531.CDS.4182 or g.23531.CDS.2670 or g.23531.CDS.4665) or (g.23531.CDS.3684 or g.23531.CDS.664 or g.23531.CDS.3294 or g.23531.CDS.4852) or (g.23531.CDS.3517 or g.23531.CDS.4421 or g.23531.CDS.1996 or g.23531.CDS.4758 or g.23531.CDS.3957 or g.23531.CDS.3156) or (g.23531.CDS.3585 or g.23531.CDS.4498 or g.23531.CDS.4418 or g.23531.CDS.3022 or g.23531.CDS.3153 or g.23531.CDS.4184 or g.23531.CDS.3370 or g.23531.CDS.4360 or g.23531.CDS.4295 or g.23531.CDS.4654 or g.23531.CDS.354 or g.23531.CDS.4735 or g.23531.CDS.4621) or (g.23531.CDS.4098 or g.23531.CDS.4155 or g.23531.CDS.3872 or g.23531.CDS.3731).
- ATP [cytosol] + Glycyl-L-tyrosine [extracellular space] + H2O [cytosol] -> ADP [cytosol] + Glycyl-L-tyrosine [cytosol] + H+ [cytosol] + phosphate [cytosol]. Glycyl-L-tyrosine transport via ABC system, encoded by (g.23531.CDS.4182 or g.23531.CDS.2670 or g.23531.CDS.4665 or g.23531.CDS.669 or g.23531.CDS.3985 or g.23531.CDS.3750) or (g.23531.CDS.664 or g.23531.CDS.3684 or g.23531.CDS.3294 or g.23531.CDS.4852) or (g.23531.CDS.3156 or g.23531.CDS.3517 or g.23531.CDS.4421 or g.23531.CDS.1996 or g.23531.CDS.3957 or g.23531.CDS.4758) or (g.23531.CDS.4654 or g.23531.CDS.354 or g.23531.CDS.4735 or g.23531.CDS.4621 or g.23531.CDS.3585 or g.23531.CDS.4498 or g.23531.CDS.4418 or g.23531.CDS.3022 or g.23531.CDS.3370 or g.23531.CDS.4184 or g.23531.CDS.4295 or g.23531.CDS.3153 or g.23531.CDS.4360) or (g.23531.CDS.4155 or g.23531.CDS.3872 or g.23531.CDS.3731 or g.23531.CDS.4098).
- Glycine [extracellular space] + H+ [extracellular space] <-> Glycine [cytosol] + H+ [cytosol]. Glycine Reversible Transport via Proton Symport, no gene assigned.
- Reduced glutathione [extracellular space] -> Reduced glutathione [cytosol]. glutathione transport, no gene assigned.
- Guanine [extracellular space] + H+ [extracellular space] -> Guanine [cytosol] + H+ [cytosol]. guanine transport in via proton symport, no gene assigned.
- H2O [extracellular space] <-> H2O [cytosol]. H2O Transport via Diffusion, encoded by unknown gene.
- Hydrogen sulfide [extracellular space] <-> Hydrogen sulfide [cytosol]. h2s transport (diffusion), no gene assigned.
- ATP [cytosol] + H2O [cytosol] + Protoheme [extracellular space] -> ADP [cytosol] + H+ [cytosol] + Protoheme [cytosol] + phosphate [cytosol]. Heme transport via ABC system (EC 3.6.3.41), no gene assigned.
- ATP [cytosol] + H2O [cytosol] + hexanesulfonate [extracellular space] -> ADP [cytosol] + H+ [cytosol] + hexanesulfonate [cytosol] + phosphate [cytosol]. hexanesulfonate transport via ABC system, encoded by g.23531.CDS.3400 and (g.23531.CDS.4908 or g.23531.CDS.3533) and (g.23531.CDS.1017 or g.23531.CDS.3633).
- ATP [cytosol] + H2O [cytosol] + Hg2+ [cytosol] -> ADP [cytosol] + H+ [cytosol] + Hg2+ [extracellular space] + phosphate [cytosol]. Mercury (Hg+2) ABC transporter, encoded by g.23531.CDS.1916 or g.23531.CDS.4461 or g.23531.CDS.2867 or g.23531.CDS.3396 or g.23531.CDS.4534 or g.23531.CDS.3988 or g.23531.CDS.3958 or g.23531.CDS.2126.
- ATP [cytosol] + H2O [cytosol] + L-histidine [extracellular space] -> ADP [cytosol] + H+ [cytosol] + L-histidine [cytosol] + phosphate [cytosol]. L-histidine transport via ABC system (EC 3.6.3.21), encoded by g.23531.CDS.5036.
- ATP [cytosol] + H2O [cytosol] + L-isoleucine [extracellular space] -> ADP [cytosol] + H+ [cytosol] + L-isoleucine [cytosol] + phosphate [cytosol]. L-isoleucine transport via ABC system, encoded by (g.23531.CDS.896 or g.23531.CDS.5161 or g.23531.CDS.4143 or g.23531.CDS.3535 or g.23531.CDS.3613 or g.23531.CDS.4061) or g.23531.CDS.3730 or (g.23531.CDS.4989 or g.23531.CDS.3966 or g.23531.CDS.4 or g.23531.CDS.3863 or g.23531.CDS.4868) or (g.23531.CDS.3658 or g.23531.CDS.161 or g.23531.CDS.4506 or g.23531.CDS.3287 or g.23531.CDS.5136 or g.23531.CDS.4779) or (g.23531.CDS.2134 or g.23531.CDS.4352 or g.23531.CDS.5047 or g.23531.CDS.3024 or g.23531.CDS.387).
- ATP [cytosol] + H2O [cytosol] + Isethionic acid [extracellular space] -> ADP [cytosol] + H+ [cytosol] + Isethionic acid [cytosol] + phosphate [cytosol]. isethionate transport via ABC system, encoded by g.23531.CDS.3400 and (g.23531.CDS.4908 or g.23531.CDS.3533) and (g.23531.CDS.3633 or g.23531.CDS.1017).
- L-cysteate(1-) [extracellular space] + ATP [cytosol] + H2O [cytosol] -> L-cysteate(1-) [cytosol] + ADP [cytosol] + H+ [cytosol] + phosphate [cytosol]. L-cysteate transport via ABC system, encoded by (g.23531.CDS.4908 or g.23531.CDS.3533) and g.23531.CDS.3400 and (g.23531.CDS.1017 or g.23531.CDS.3633).
- ATP [cytosol] + H2O [cytosol] + L-leucine [extracellular space] -> ADP [cytosol] + H+ [cytosol] + L-leucine [cytosol] + phosphate [cytosol]. L-leucine transport via ABC system, encoded by (g.23531.CDS.4143 or g.23531.CDS.896 or g.23531.CDS.5161 or g.23531.CDS.4061 or g.23531.CDS.3613 or g.23531.CDS.3535) or g.23531.CDS.3730 or (g.23531.CDS.4868 or g.23531.CDS.4 or g.23531.CDS.3966 or g.23531.CDS.3863 or g.23531.CDS.4989) or (g.23531.CDS.4506 or g.23531.CDS.161 or g.23531.CDS.3658 or g.23531.CDS.4779 or g.23531.CDS.5136 or g.23531.CDS.3287) or (g.23531.CDS.4352 or g.23531.CDS.2134 or g.23531.CDS.3024 or g.23531.CDS.387 or g.23531.CDS.5047) or (g.23531.CDS.1130 or g.23531.CDS.582).
- ATP [cytosol] + H2O [cytosol] + L-Lyxose [extracellular space] -> ADP [cytosol] + H+ [cytosol] + L-Lyxose [cytosol] + phosphate [cytosol]. L-lyxose transport via ABC system, no gene assigned.
- H+ [extracellular space] + (S)-lactate [extracellular space] <-> H+ [cytosol] + (S)-lactate [cytosol]. L-Lactate Reversible Transport via Proton Symport, no gene assigned.
- ATP [cytosol] + H2O [cytosol] + Maltohexaose [extracellular space] -> ADP [cytosol] + H+ [cytosol] + Maltohexaose [cytosol] + phosphate [cytosol]. maltohexaose transport via ABC system, encoded by (g.23531.CDS.4472 or g.23531.CDS.4873) or (g.23531.CDS.4643 or g.23531.CDS.30 or g.23531.CDS.4620 or g.23531.CDS.4139 or g.23531.CDS.139) or (g.23531.CDS.4514 or g.23531.CDS.4330 or g.23531.CDS.453 or g.23531.CDS.4288 or g.23531.CDS.914 or g.23531.CDS.5089 or g.23531.CDS.4479 or g.23531.CDS.4586) or (g.23531.CDS.4885 or g.23531.CDS.3260 or g.23531.CDS.4063).
- ATP [cytosol] + H2O [cytosol] + maltotriose [extracellular space] -> ADP [cytosol] + H+ [cytosol] + maltotriose [cytosol] + phosphate [cytosol]. Maltotriose transport via ABC system (EC 3.6.3), encoded by (g.23531.CDS.4873 or g.23531.CDS.4472) and (g.23531.CDS.4063 or g.23531.CDS.4885 or g.23531.CDS.3260) and (g.23531.CDS.139 or g.23531.CDS.4139 or g.23531.CDS.4620 or g.23531.CDS.30 or g.23531.CDS.4643) and (g.23531.CDS.914 or g.23531.CDS.453 or g.23531.CDS.4288 or g.23531.CDS.4330 or g.23531.CDS.4514 or g.23531.CDS.4586 or g.23531.CDS.4479 or g.23531.CDS.5089).
- ATP [cytosol] + H2O [cytosol] + Maltose [extracellular space] -> ADP [cytosol] + H+ [cytosol] + Maltose [cytosol] + phosphate [cytosol]. maltose transport via ABC system (EC 3.6.3.19), encoded by (g.23531.CDS.914 or g.23531.CDS.4288 or g.23531.CDS.453 or g.23531.CDS.4330 or g.23531.CDS.4514 or g.23531.CDS.4586 or g.23531.CDS.4479 or g.23531.CDS.5089) or (g.23531.CDS.4954 and (g.23531.CDS.5159 or g.23531.CDS.3972) and (g.23531.CDS.5113 or g.23531.CDS.1388)) or ((g.23531.CDS.4643 or g.23531.CDS.30 or g.23531.CDS.4139 or g.23531.CDS.139 or g.23531.CDS.4620) and (g.23531.CDS.3260 or g.23531.CDS.4885 or g.23531.CDS.4063) and (g.23531.CDS.4472 or g.23531.CDS.4873)).
- ATP [cytosol] + H2O [cytosol] + D-Mannose [extracellular space] -> ADP [cytosol] + H+ [cytosol] + D-Mannose [cytosol] + phosphate [cytosol]. mannose transport via ABC transporter, no gene assigned.
- ATP [cytosol] + H2O [cytosol] + Melibiose [extracellular space] -> ADP [cytosol] + H+ [cytosol] + Melibiose [cytosol] + phosphate [cytosol]. melibiose transport via ABC system (import), no gene assigned.
- ATP [cytosol] + H2O [cytosol] + L-methionyl-L-alanine [extracellular space] -> ADP [cytosol] + H+ [cytosol] + L-methionyl-L-alanine [cytosol] + phosphate [cytosol]. L-methionyl-L-alanine transport via ABC system, encoded by (g.23531.CDS.3985 or g.23531.CDS.669 or g.23531.CDS.3750 or g.23531.CDS.2670 or g.23531.CDS.4182 or g.23531.CDS.4665) or (g.23531.CDS.4852 or g.23531.CDS.664 or g.23531.CDS.3684 or g.23531.CDS.3294) or (g.23531.CDS.1996 or g.23531.CDS.3957 or g.23531.CDS.4758 or g.23531.CDS.4421 or g.23531.CDS.3517 or g.23531.CDS.3156) or (g.23531.CDS.4498 or g.23531.CDS.3585 or g.23531.CDS.3022 or g.23531.CDS.4418 or g.23531.CDS.4184 or g.23531.CDS.4360 or g.23531.CDS.3370 or g.23531.CDS.3153 or g.23531.CDS.4295 or g.23531.CDS.354 or g.23531.CDS.4654 or g.23531.CDS.4735 or g.23531.CDS.4621) or (g.23531.CDS.4098 or g.23531.CDS.3731 or g.23531.CDS.3872 or g.23531.CDS.4155).
- ATP [cytosol] + H2O [cytosol] + D-Methionine [extracellular space] -> ADP [cytosol] + H+ [cytosol] + D-Methionine [cytosol] + phosphate [cytosol]. D-methionine transport via ABC system, encoded by unknown gene and g.23531.CDS.2998 and g.23531.CDS.3825.
- ATP [cytosol] + H2O [cytosol] + L-Methionine Sulfoxide [extracellular space] -> ADP [cytosol] + H+ [cytosol] + L-Methionine Sulfoxide [cytosol] + phosphate [cytosol]. L-methionine S-oxide transport via ABC system, encoded by unknown gene and g.23531.CDS.3825 and g.23531.CDS.2998.
- L-Methionine Sulfoxide + Reduced thioredoxin <-> H2O + L-methionine + Oxidized thioredoxin in the cytosol. L-methionine-S-oxide reductase, reversible, encoded by g.23531.CDS.3214 or g.23531.CDS.179.
- ATP [cytosol] + H2O [cytosol] + L-methionine-R-sulfoxide [extracellular space] -> ADP [cytosol] + H+ [cytosol] + L-methionine-R-sulfoxide [cytosol] + phosphate [cytosol]. L-methionine R-oxide transport via ABC system, encoded by g.23531.CDS.3825 and unknown gene and g.23531.CDS.2998.
- ATP [cytosol] + H2O [cytosol] + L-methionine [extracellular space] -> ADP [cytosol] + H+ [cytosol] + L-methionine [cytosol] + phosphate [cytosol]. L-methionine transport via ABC system, encoded by g.23531.CDS.3825 and unknown gene and g.23531.CDS.2998.
- Menaquinone 7 [extracellular space] -> Menaquinone 7 [cytosol]. Menaquinone secretion (menaquinone 7), encoded by unknown gene.
- ATP [cytosol] + H2O [cytosol] + Mn2+ [extracellular space] -> ADP [cytosol] + H+ [cytosol] + Mn2+ [cytosol] + phosphate [cytosol]. manganese transport via ABC system (EC 3.6.3.35), encoded by g.23531.CDS.3708 and g.23531.CDS.3383 and g.23531.CDS.3269 and g.23531.CDS.3443.
- H+ [extracellular space] + Mn2+ [extracellular space] -> H+ [cytosol] + Mn2+ [cytosol]. manganese transport in via proton symport, encoded by g.23531.CDS.2702 or g.23531.CDS.4090.
- ATP [cytosol] + H2O [cytosol] + 3-(n-Morpholino)Propanesulfonic Acid [extracellular space] -> ADP [cytosol] + H+ [cytosol] + 3-(n-Morpholino)Propanesulfonic Acid [cytosol] + phosphate [cytosol]. MOPS transport via ABC system, encoded by (g.23531.CDS.1017 or g.23531.CDS.3633) and (g.23531.CDS.3533 or g.23531.CDS.4908) and g.23531.CDS.3400.
- ATP [cytosol] + H2O [cytosol] + methanesulfonate [extracellular space] -> ADP [cytosol] + H+ [cytosol] + methanesulfonate [cytosol] + phosphate [cytosol]. methanesulfonate transport via ABC system (periplasm), encoded by g.23531.CDS.3400 and (g.23531.CDS.3533 or g.23531.CDS.4908) and (g.23531.CDS.1017 or g.23531.CDS.3633).
- H+ [cytosol] + Nicotinate [cytosol] <-> H+ [extracellular space] + Nicotinate [extracellular space]. Nicotinic acid transport by proton symport reversible, no gene assigned.
- H+ [extracellular space] + Sodium [cytosol] <-> H+ [cytosol] + Sodium [extracellular space]. Sodium Proton Antiporter (H:Na Is 1:1), encoded by g.23531.CDS.4936 or (g.23531.CDS.3878 or g.23531.CDS.4216) or (unknown gene and (g.23531.CDS.3878 or g.23531.CDS.4216)).
- Ammonium [extracellular space] <-> Ammonium [cytosol]. Transport of Ammonium ion, encoded by g.23531.CDS.162.
- ATP [cytosol] + H2O [cytosol] + Nitrate [extracellular space] -> ADP [cytosol] + H+ [cytosol] + Nitrate [cytosol] + phosphate [cytosol]. nitrate transport via ABC system, encoded by 1050720.3.peg.3312 and 1050720.3.peg.3313 and 1050720.3.peg.3314 and 1050720.3.peg.3316.
- H+ [extracellular space] + Nitrate [extracellular space] -> H+ [cytosol] + Nitrate [cytosol]. nitrate transport in via proton symport, encoded by g.23531.CDS.678.
- O2 [extracellular space] <-> O2 [cytosol]. O2 Transport (Diffusion), encoded by unknown gene.
- H+ [extracellular space] + octadecanoate (n-C18:0) [extracellular space] -> H+ [cytosol] + octadecanoate (n-C18:0) [cytosol]. Octadecanoate transport via proton symport, encoded by unknown gene.
- ATP [cytosol] + H2O [cytosol] + Ornithine [extracellular space] -> ADP [cytosol] + H+ [cytosol] + Ornithine [cytosol] + phosphate [cytosol]. ornithine transport via ABC system (EC 3.6.3.21), encoded by g.23531.CDS.2536.
- ATP [cytosol] + H2O [cytosol] + Lead [cytosol] -> ADP [cytosol] + H+ [cytosol] + Lead [extracellular space] + phosphate [cytosol]. Lead (Pb+2) ABC transporter, encoded by g.23531.CDS.3396 or g.23531.CDS.4461 or g.23531.CDS.1916 or g.23531.CDS.2867 or g.23531.CDS.3958 or g.23531.CDS.2126 or g.23531.CDS.4534 or g.23531.CDS.3988.
- H+ [extracellular space] + L-phenylalanine [extracellular space] <-> H+ [cytosol] + L-phenylalanine [cytosol]. L-phenylalanine reversible transport via proton symport, no gene assigned.
- ATP [cytosol] + H2O [cytosol] + phosphate [extracellular space] -> ADP [cytosol] + H+ [cytosol] + 2 phosphate [cytosol]. phosphate transport via ABC system (EC 3.6.3.27), encoded by g.23531.CDS.1049 and g.23531.CDS.1417 and g.23531.CDS.1760 and g.23531.CDS.1715.
- H+ [extracellular space] + phosphate [extracellular space] <-> H+ [cytosol] + phosphate [cytosol]. Transport of Orthophosphate, encoded by g.23531.CDS.4610 or g.23531.CDS.950.
- 3 Sodium [extracellular space] + phosphate [extracellular space] -> 3 Sodium [cytosol] + phosphate [cytosol]. PIt7ir, encoded by g.23531.CDS.3523 or g.23531.CDS.3679 or g.23531.CDS.1279.
- propionate [cytosol] -> propionate [extracellular space]. propionate transporter, irreversible, no gene assigned.
- H+ [cytosol] + Diphosphate [cytosol] -> H+ [extracellular space] + Diphosphate [extracellular space]. Diphosphate export via proton symport, encoded by g.23531.CDS.950 or g.23531.CDS.4610.
- L-proline [extracellular space] <-> L-proline [cytosol]. Transport of Proline via Pat4, encoded by g.23531.CDS.3748 or g.23531.CDS.3251 or g.23531.CDS.990.
- ATP [cytosol] + H2O [cytosol] + L-proline [extracellular space] -> ADP [cytosol] + H+ [cytosol] + phosphate [cytosol] + L-proline [cytosol]. L-proline transport via ABC system, encoded by (g.23531.CDS.3338 or g.23531.CDS.5127 or g.23531.CDS.1147 or g.23531.CDS.366 or g.23531.CDS.1389) or (g.23531.CDS.5107 or g.23531.CDS.1342 or g.23531.CDS.1062 or g.23531.CDS.3641 or g.23531.CDS.4583).
- H+ [extracellular space] + L-proline [extracellular space] -> H+ [cytosol] + L-proline [cytosol]. L proline transport in via proton symport, encoded by g.23531.CDS.3748 or g.23531.CDS.3251 or g.23531.CDS.990.
- ATP [cytosol] + H2O [cytosol] + Putrescine [extracellular space] -> ADP [cytosol] + H+ [cytosol] + phosphate [cytosol] + Putrescine [cytosol]. Putrescine-ABC transport (EC 3.6.3.31), encoded by (g.23531.CDS.1730 or g.23531.CDS.3345) and g.23531.CDS.954 and g.23531.CDS.3261 and g.23531.CDS.3147 and g.23531.CDS.3059 and (g.23531.CDS.4587 or g.23531.CDS.1152) and (g.23531.CDS.4710 or g.23531.CDS.3747 or g.23531.CDS.3485 or g.23531.CDS.3037 or g.23531.CDS.3724).
- ATP [cytosol] + H2O [cytosol] + Pyridoxamine [extracellular space] -> ADP [cytosol] + H+ [cytosol] + phosphate [cytosol] + Pyridoxamine [cytosol]. Pyridoxamine transport via ECF transporter, no gene assigned.
- ATP [cytosol] + H2O [cytosol] + Pyridoxine [extracellular space] -> ADP [cytosol] + H+ [cytosol] + phosphate [cytosol] + Pyridoxine [cytosol]. Pyridoxine transport via ECF transporter, no gene assigned.
- ATP [cytosol] + H2O [cytosol] + Pyridoxal [extracellular space] -> ADP [cytosol] + H+ [cytosol] + phosphate [cytosol] + Pyridoxal [cytosol]. Pyridoxal transport via ECF transporter, no gene assigned.
- H+ [extracellular space] + pyruvate [extracellular space] <-> H+ [cytosol] + pyruvate [cytosol]. Transport of Pyruvate Reversible via Proton Symport, no gene assigned.
- ATP [cytosol] + H2O [cytosol] + Raffinose [extracellular space] -> ADP [cytosol] + H+ [cytosol] + phosphate [cytosol] + Raffinose [cytosol]. raffinose transport via ABC system (import), no gene assigned.
- H+ [extracellular space] + Riboflavin [extracellular space] <-> H+ [cytosol] + Riboflavin [cytosol]. riboflavin transport in via proton symport reversible, encoded by unknown gene.
- H+ [extracellular space] + L-Rhamnose [extracellular space] <-> H+ [cytosol] + L-Rhamnose [cytosol]. L-rhamnose transport via proton symport, no gene assigned.
- H+ [extracellular space] + L-serine [extracellular space] <-> H+ [cytosol] + L-serine [cytosol]. L-serine reversible transport via proton symport, no gene assigned.
- H+ [extracellular space] + sulfate [extracellular space] <-> H+ [cytosol] + sulfate [cytosol]. sulfate transport in via proton symport, encoded by g.23531.CDS.2376.
- ATP [cytosol] + H2O [cytosol] + Spermidine [extracellular space] -> ADP [cytosol] + H+ [cytosol] + phosphate [cytosol] + Spermidine [cytosol]. spermidine transport via ABC system (EC 3.6.3.31), encoded by g.23531.CDS.3261 and g.23531.CDS.954 and (g.23531.CDS.3345 or g.23531.CDS.1730) and g.23531.CDS.3147 and g.23531.CDS.3059 and (g.23531.CDS.1152 or g.23531.CDS.4587) and (g.23531.CDS.4710 or g.23531.CDS.3747 or g.23531.CDS.3485 or g.23531.CDS.3037 or g.23531.CDS.3724).
- H+ [extracellular space] + Succinate [extracellular space] <-> H+ [cytosol] + Succinate [cytosol]. succinate transport via proton symport, no gene assigned.
- ATP [cytosol] + H2O [cytosol] + sulfoacetate [extracellular space] -> ADP [cytosol] + H+ [cytosol] + phosphate [cytosol] + sulfoacetate [cytosol]. sulfoacetate transport via ABC system, encoded by g.23531.CDS.3400 and (g.23531.CDS.4908 or g.23531.CDS.3533) and (g.23531.CDS.1017 or g.23531.CDS.3633).
- ATP [cytosol] + H2O [cytosol] + sulfate [extracellular space] -> ADP [cytosol] + H+ [cytosol] + phosphate [cytosol] + sulfate [cytosol]. sulfate transport via ABC system (EC 3.6.3.25), encoded by (g.23531.CDS.4347 or g.23531.CDS.1374) and (g.23531.CDS.4287 or g.23531.CDS.1329) and (g.23531.CDS.4630 or g.23531.CDS.1202) and (g.23531.CDS.1032 or g.23531.CDS.4844).
- ATP [cytosol] + H2O [cytosol] + Taurine [extracellular space] -> ADP [cytosol] + H+ [cytosol] + phosphate [cytosol] + Taurine [cytosol]. taurine transport via ABC system (EC 3.6.3.36), encoded by (g.23531.CDS.3633 or g.23531.CDS.1017) and (g.23531.CDS.4908 or g.23531.CDS.3533) and g.23531.CDS.3400.
- ATP [cytosol] + H2O [cytosol] + Thiamin [extracellular space] -> ADP [cytosol] + H+ [cytosol] + phosphate [cytosol] + Thiamin [cytosol]. thiamine transport via ABC system, encoded by g.23531.CDS.274 and g.23531.CDS.548 and (g.23531.CDS.120 or g.23531.CDS.1060).
- H+ [extracellular space] + L-threonine [extracellular space] <-> H+ [cytosol] + L-threonine [cytosol]. L-threonine reversible transport via proton symport, no gene assigned.
- ATP [cytosol] + H2O [cytosol] + thiosulfate(2-) [extracellular space] -> ADP [cytosol] + H+ [cytosol] + phosphate [cytosol] + thiosulfate(2-) [cytosol]. thiosulfate transport via ABC system (EC 3.6.3.25), encoded by (g.23531.CDS.1329 or g.23531.CDS.4287) or (g.23531.CDS.1374 or g.23531.CDS.4347).
- H+ [extracellular space] + tetradecanoate (n-C14:0) [extracellular space] -> H+ [cytosol] + tetradecanoate (n-C14:0) [cytosol]. Tetradecanoate transport via proton symport, encoded by unknown gene.
- H+ [extracellular space] + L-tyrosine [extracellular space] <-> H+ [cytosol] + L-tyrosine [cytosol]. L-tyrosine reversible transport via proton symport, no gene assigned.
- H+ [extracellular space] + uracil [extracellular space] <-> H+ [cytosol] + uracil [cytosol]. uracil transport in via proton symport reversible, encoded by g.23531.CDS.4095.
- ATP [cytosol] + H2O [cytosol] + L-valine [extracellular space] -> ADP [cytosol] + H+ [cytosol] + phosphate [cytosol] + L-valine [cytosol]. L-valine transport via ABC system, encoded by (g.23531.CDS.4143 or g.23531.CDS.896 or g.23531.CDS.5161 or g.23531.CDS.3613 or g.23531.CDS.3535 or g.23531.CDS.4061) or g.23531.CDS.3730 or (g.23531.CDS.4989 or g.23531.CDS.4 or g.23531.CDS.3966 or g.23531.CDS.3863 or g.23531.CDS.4868) or (g.23531.CDS.4779 or g.23531.CDS.5136 or g.23531.CDS.3287 or g.23531.CDS.161 or g.23531.CDS.3658 or g.23531.CDS.4506) or (g.23531.CDS.2134 or g.23531.CDS.4352 or g.23531.CDS.387 or g.23531.CDS.3024 or g.23531.CDS.5047).
- H+ [extracellular space] + L-valine [extracellular space] <-> H+ [cytosol] + L-valine [cytosol]. L-valine reversible transport via proton symport, no gene assigned.
- ATP [cytosol] + H2O [cytosol] + aldehydo-D-xylose [extracellular space] -> ADP [cytosol] + H+ [cytosol] + phosphate [cytosol] + aldehydo-D-xylose [cytosol]. D-xylose transport via ABC system, encoded by g.23531.CDS.3854 and (g.23531.CDS.3706 or g.23531.CDS.3889 or g.23531.CDS.4986) and unknown gene.
- L-glutamate(1-) [extracellular space] + Sodium [extracellular space] -> L-glutamate(1-) [cytosol] + Sodium [cytosol]. Major Facilitator (Mfs) Tcdb:2.A.18.6.3, encoded by g.23531.CDS.1497.
- Chloride [extracellular space] <-> Chloride [cytosol]. Major Facilitator(MFS) TCDB:2.A.1.14.6, encoded by g.23531.CDS.2772 or g.23531.CDS.1602.
- Co2+ [cytosol] <-> Co2+ [extracellular space]. cobalt transport in/out via permease (no H+), encoded by g.23531.CDS.1297.
- ATP [cytosol] + Co2+ [extracellular space] + H2O [cytosol] -> ADP [cytosol] + Co2+ [cytosol] + H+ [cytosol] + phosphate [cytosol]. Cobalt transport via ABC system, no gene assigned.
- ATP [cytosol] + Cu2+ [extracellular space] + H2O [cytosol] -> ADP [cytosol] + Cu2+ [cytosol] + H+ [cytosol] + phosphate [cytosol]. Copper transport via ABC system (EC 3.6.3.4), encoded by g.23531.CDS.2535 or g.23531.CDS.3396 or g.23531.CDS.4461 or g.23531.CDS.1916 or g.23531.CDS.2867 or g.23531.CDS.3958 or g.23531.CDS.2126 or g.23531.CDS.4534 or g.23531.CDS.3988.
- ATP [cytosol] + Cu2+ [cytosol] + H2O [cytosol] -> ADP [cytosol] + Cu2+ [extracellular space] + H+ [cytosol] + phosphate [cytosol]. Copper export via ATPase (EC 3.6.3, 3.6.3.4), encoded by g.23531.CDS.3988 or g.23531.CDS.4534 or g.23531.CDS.2126 or g.23531.CDS.3958 or g.23531.CDS.4461 or g.23531.CDS.2867 or g.23531.CDS.1916 or g.23531.CDS.3396 or g.23531.CDS.2535.
- ATP [cytosol] + H2O [cytosol] + L-lysinium(1+) [extracellular space] -> ADP [cytosol] + H+ [cytosol] + L-lysinium(1+) [cytosol] + phosphate [cytosol]. L-lysine transport via ABC system (EC 3.6.3.21), encoded by g.23531.CDS.2536.
- H+ [extracellular space] + L-lysinium(1+) [cytosol] <-> H+ [cytosol] + L-lysinium(1+) [extracellular space]. L-lysine transport out via proton antiport reversible, encoded by g.23531.CDS.4412 or g.23531.CDS.1542 or g.23531.CDS.2061.
- ATP [cytosol] + H2O [cytosol] + magnesium [extracellular space] -> ADP [cytosol] + H+ [cytosol] + magnesium [cytosol] + phosphate [cytosol]. magnesium transport via ABC system (EC 3.6.3.2), encoded by unknown gene.
- magnesium [cytosol] <-> magnesium [extracellular space]. magnesium transport in/out via permease (no H+), encoded by (g.23531.CDS.2401 or g.23531.CDS.2910) or g.23531.CDS.1297.
- H+ [extracellular space] + Nitrite [extracellular space] <-> H+ [cytosol] + Nitrite [cytosol]. nitrite transport in via proton symport, reversible, encoded by g.23531.CDS.678.
- Nitrite [cytosol] + Nitrate [extracellular space] -> Nitrite [extracellular space] + Nitrate [cytosol]. nitrate transport in via nitrite antiport, no gene assigned.
- ATP [cytosol] + H2O [cytosol] + D-ribose [cytosol] -> ADP [cytosol] + H+ [cytosol] + phosphate [cytosol] + D-ribose [extracellular space]. D-ribose transport out via ABC system, encoded by g.23531.CDS.4681 and (g.23531.CDS.3539 or g.23531.CDS.3665 or g.23531.CDS.3208 or g.23531.CDS.3363 or g.23531.CDS.851 or g.23531.CDS.4338 or g.23531.CDS.3189 or g.23531.CDS.4186 or g.23531.CDS.2939 or g.23531.CDS.3615) and (g.23531.CDS.3645 or g.23531.CDS.3278 or g.23531.CDS.3107 or g.23531.CDS.4444 or g.23531.CDS.3051) and unknown gene.
- ATP [cytosol] + H2O [cytosol] + D-ribose [extracellular space] -> ADP [cytosol] + H+ [cytosol] + phosphate [cytosol] + D-ribose [cytosol]. D-ribose transport via ABC system (EC 3.6.3.17), encoded by (g.23531.CDS.3645 or g.23531.CDS.3278 or g.23531.CDS.4444 or g.23531.CDS.3107 or g.23531.CDS.3051) and unknown gene and (g.23531.CDS.851 or g.23531.CDS.3208 or g.23531.CDS.3363 or g.23531.CDS.3665 or g.23531.CDS.3539 or g.23531.CDS.3615 or g.23531.CDS.2939 or g.23531.CDS.3189 or g.23531.CDS.4186 or g.23531.CDS.4338) and g.23531.CDS.4681.